Nucleotide interconversion in Enterococcus faecium H17575
Subsystem of AGORA2 Enterococcus faecium H17575, a genome-scale metabolic model of Enterococcus faecium H17575, version 2.01. It holds 57 reactions and 31 genes.

1. Adenylate Kinase (ADK1), EC 2.7.4.3
   AMP + ATP <-> 2 ADP  (cytosol)
   Genes: 1157446.3.87_17.peg

2. Adentylate Kinase (GTP) (ADK3), EC 2.7.4.10, 2.7.4.4
   AMP + GTP <-> ADP + GDP  (cytosol)
   Genes: 1157446.3.87_17.peg

3. Adenylate Cyclase (ADNCYC), EC 4.6.1.1
   ATP -> 3,5-cyclic AMP(1-) + Diphosphate  (cytosol)
   Genes: SIA_RS05580 or SIA_RS05580

4. ADPribose Diphosphatase (ADPRDP), EC 3.6.1.13
   ADPribose + H2O -> AMP + 2 H+ + alpha-D-Ribose 5-phosphate  (cytosol)
   Genes: SIA_RS14215

5. 3, 5-Bisphosphate Nucleotidase (BPNT), EC 3.1.3.7, 3.1.3.97
   H2O + adenosine 3,5-bismonophosphate(4-) -> AMP + phosphate  (cytosol)

6. ATPcytidine 5-Phosphotransferase (CYTDK1), EC 2.7.1.213, 2.7.1.48
   ATP + Cytidine -> ADP + CMP + H+  (cytosol)
   Genes: SIA_RS04095

7. cytidine kinase (GTP) (CYTDK2), EC 2.7.1.213, 2.7.1.48
   Cytidine + GTP -> CMP + GDP + H+  (cytosol)
   Genes: SIA_RS04095

8. Cytidylate Kinase (CMP) (CYTK1), EC 2.7.4.14, 2.7.4.25
   ATP + CMP <-> ADP + CDP  (cytosol)
   Genes: SIA_RS10465

9. adenylate kinase (CTP) (ADK5)
   AMP + CTP <-> ADP + CDP  (cytosol)
   Genes: 1157446.3.87_17.peg

10. Nucleoside-Diphosphate Kinase (ATP:CDP) (NDPK3), EC 2.7.4.6
   ATP + CDP <-> ADP + CTP  (cytosol)
   Genes: SIA_RS13785

11. ribonucleoside-triphosphate reductase (CTP) (RNTR3), EC 1.17.4.2
   CTP + Reduced thioredoxin -> dCTP + H2O + Oxidized thioredoxin  (cytosol)
   Genes: SIA_RS11180

12. adenylate kinase (dCTP) (ADK8)
   AMP + dCTP <-> ADP + dCDP  (cytosol)
   Genes: 1157446.3.87_17.peg

13. Cytidylate Kinase (dCMP) (CYTK2), EC 2.7.4.13, 2.7.4.14, 2.7.4.25
   ATP + dCMP <-> ADP + dCDP  (cytosol)
   Genes: SIA_RS10465

14. Nucleoside-Diphosphate Kinase (ATP:dCDP) (NDPK7), EC 2.7.4.6
   ATP + dCDP <-> ADP + dCTP  (cytosol)
   Genes: SIA_RS13785

15. Ribonucleoside-Diphosphate Reductase (CDP) (RNDR3), EC 1.17.4.1
   CDP + Reduced thioredoxin -> dCDP + H2O + Oxidized thioredoxin  (cytosol)
   Genes: SIA_RS13695 and SIA_RS05780 and SIA_RS05775

16. Deoxyadenosine Kinase (DADNK), EC 2.7.1.145, 2.7.1.74, 2.7.1.76
   ATP + 2-deoxyadenosine -> ADP + dAMP(2-) + H+  (cytosol)
   Genes: (SIA_RS04290 or SIA_RS13825 or SIA_RS05285) and (SIA_RS05285 or SIA_RS13825 or SIA_RS04290)

17. ATP:AMP Phosphotransferase Ec:2.7.4.11 (r0345)
   ATP + dAMP(2-) <-> ADP + dADP  (cytosol)
   Genes: SIA_RS03665

18. adenylate kinase (dATP) (ADK7)
   AMP + dATP <-> ADP + dADP  (cytosol)
   Genes: 1157446.3.87_17.peg

19. guanylate kinase (GMPdATP) (GK2), EC 2.7.4.8
   dATP + GMP <-> dADP + GDP  (cytosol)
   Genes: SIA_RS07285 or SIA_RS08975

20. Nucleoside-Diphosphate Kinase (ATP:dADP) (NDPK8), EC 2.7.4.6
   ATP + dADP <-> ADP + dATP  (cytosol)
   Genes: SIA_RS13785

21. Deoxyuridine Kinase (ATP:Deoxyuridine) (DURIK1), EC 2.7.1.145, 2.7.1.21
   ATP + Deoxyuridine -> ADP + dUMP + H+  (cytosol)
   Genes: SIA_RS06210

22. Thymidylate Synthase (TMDS), EC 2.1.1.45
   dUMP + 5,10-Methylenetetrahydrofolate -> 7,8-Dihydrofolate + dTMP  (cytosol)
   Genes: 1157446.3.1578_20.peg

23. DTMP Kinase (DTMPK), EC 2.7.4.12, 2.7.4.13, 2.7.4.9
   ATP + dTMP -> ADP + dTDP  (cytosol)
   Genes: SIA_RS11140

24. adenylate kinase (dTTP) (ADK10)
   AMP + dTTP <-> ADP + dTDP  (cytosol)
   Genes: 1157446.3.87_17.peg

25. Nucleoside-Diphosphate Kinase (ATP:dTDP) (NDPK4), EC 2.7.4.6
   ATP + dTDP <-> ADP + dTTP  (cytosol)
   Genes: SIA_RS13785

26. Deoxyuridine Phosphorylase (DURIPP), EC 2.4.2.1, 2.4.2.2, 2.4.2.3, 2.4.2.4
   Deoxyuridine + phosphate <-> 2-Deoxy-D-ribose 1-phosphate + uracil  (cytosol)
   Genes: (SIA_RS03515 or SIA_RS03510) or SIA_RS03470

27. Nucleoside-Diphosphate Kinase (ATP:GDP) (NDPK1), EC 2.7.4.6
   ATP + GDP <-> ADP + GTP  (cytosol)
   Genes: SIA_RS13785

28. Nucleoside-Diphosphate Kinase (ATP:UDP) (NDPK2), EC 2.7.4.6
   ATP + UDP <-> ADP + UTP  (cytosol)
   Genes: 1157446.3.2254_16.peg

29. CTP Synthase (NH3) (CTPS1), EC 6.3.4.2
   ATP + Ammonium + UTP -> ADP + CTP + 2 H+ + phosphate  (cytosol)
   Genes: SIA_RS11030

30. UTPcytidine 5-phosphotransferase (CYTDK4), EC 2.7.1.48
   Cytidine + UTP -> CMP + H+ + UDP  (cytosol)
   Genes: SIA_RS04095

31. ribonucleoside-triphosphate reductase (UTP) (RNTR4), EC 1.17.4.2
   Reduced thioredoxin + UTP -> dUTP + H2O + Oxidized thioredoxin  (cytosol)
   Genes: SIA_RS11180

32. adenylate kinase (dUTP) (ADK11)
   AMP + dUTP <-> ADP + dUDP  (cytosol)
   Genes: 1157446.3.87_17.peg

33. Nucleoside-Diphosphate Kinase (ATP:dUDP) (NDPK6), EC 2.7.4.6
   ATP + dUDP <-> ADP + dUTP  (cytosol)
   Genes: SIA_RS13785

34. Uridine triphosphate:AMP phosphotransferase (UTPATPT), EC 2.7.4.10
   AMP + UTP <-> ADP + UDP  (cytosol)
   Genes: 1157446.3.87_17.peg

35. Purine-Nucleoside Phosphorylase (Adenosine) (PUNP1), EC 2.4.2.1
   Adenosine + phosphate <-> Adenine + alpha-D-Ribose 1-phosphate  (cytosol)
   Genes: SIA_RS03510 or SIA_RS03515

36. adenine deaminase (ADD), EC 3.5.4.2
   Adenine + H2O + H+ -> Hypoxanthine + Ammonium  (cytosol)
   Genes: SIA_RS05390

37. Purine-Nucleoside Phosphorylase (Xanthosine) (PUNP7), EC 2.4.2.-, 2.4.2.1
   phosphate + xanthosine <-> alpha-D-Ribose 1-phosphate + Xanthine  (cytosol)
   Genes: SIA_RS03510 or SIA_RS03515

38. Ribonucleoside-Diphosphate Reductase (ADP) (RNDR1), EC 1.17.4.1
   ADP + Reduced thioredoxin -> dADP + H2O + Oxidized thioredoxin  (cytosol)
   Genes: SIA_RS05775 and SIA_RS05780 and SIA_RS13695

39. Ribonucleoside-Diphosphate Reductase (GDP) (RNDR2), EC 1.17.4.1
   GDP + Reduced thioredoxin -> dGDP + H2O + Oxidized thioredoxin  (cytosol)
   Genes: SIA_RS13695 and SIA_RS05780 and SIA_RS05775

40. adenylate kinase (dGTP) (ADK9)
   AMP + dGTP <-> ADP + dGDP  (cytosol)
   Genes: 1157446.3.87_17.peg

41. Deoxyguanylate Kinase (dGMP:ATP) (DGK1), EC 2.7.4.12, 2.7.4.13, 2.7.4.8
   ATP + dGMP <-> ADP + dGDP  (cytosol)
   Genes: SIA_RS07285 or SIA_RS08975

42. Nucleoside-Diphosphate Kinase (ATP:dGDP) (NDPK5), EC 2.7.4.6
   ATP + dGDP <-> ADP + dGTP  (cytosol)
   Genes: SIA_RS13785

43. Nucleoside triphosphate tripolyhydrolase (NTPTP1), EC 3.1.5.1
   dGTP + H2O -> Deoxyguanosine + triphosphate(5-)  (cytosol)
   Genes: SIA_RS13210

44. ATP:Deoxyguanosine 5-Phosphotransferase (r0456), EC 2.7.1.113
   ATP + Deoxyguanosine -> ADP + dGMP + H+  (cytosol)
   Genes: (SIA_RS13825 or SIA_RS04290 or SIA_RS05285) and (SIA_RS13825 or SIA_RS04290 or SIA_RS05285)

45. adenylate kinase (Inorganic triphosphate) (ADK2), EC 2.7.4.3
   AMP + triphosphate(5-) <-> ADP + Diphosphate  (cytosol)
   Genes: SIA_RS03665

46. Ribonucleoside-Diphosphate Reductase (UDP) (RNDR4), EC 1.17.4.1
   Reduced thioredoxin + UDP -> dUDP + H2O + Oxidized thioredoxin  (cytosol)
   Genes: SIA_RS05775 and SIA_RS05780 and SIA_RS13695

47. ribonucleoside-triphosphate reductase (ATP) (RNTR1), EC 1.17.4.2
   ATP + Reduced thioredoxin -> dATP + H2O + Oxidized thioredoxin  (cytosol)
   Genes: SIA_RS11180

48. ribonucleoside-triphosphate reductase (GTP) (RNTR2), EC 1.17.4.2
   GTP + Reduced thioredoxin -> dGTP + H2O + Oxidized thioredoxin  (cytosol)
   Genes: SIA_RS11180

49. Thymidine Kinase (ATP:Thymidine) (TMDK1), EC 2.7.1.145, 2.7.1.21
   ATP + Thymidine -> ADP + dTMP + H+  (cytosol)
   Genes: SIA_RS06210

50. uridylate kinase (UMP) (URIDK1), EC 2.7.4.22
   ATP + UMP -> ADP + UDP  (cytosol)
   Genes: 1157446.3.1009_15.peg

51. Adenylosuccinate Synthase (ADSS), EC 6.3.4.4
   L-aspartate + GTP + IMP -> N6-(1,2-Dicarboxyethyl)-AMP + GDP + 2 H+ + phosphate  (cytosol)
   Genes: 1157446.3.30.peg

52. ITPcytidine 5-phosphotransferase (CYTDK3), EC 2.7.4.14
   Cytidine + ITP(3-) -> CMP + H+ + IDP(3-)  (cytosol)
   Genes: SIA_RS10465

53. Nucleoside-Diphosphate Kinase (ATP:IDP) (NDPK9), EC 2.7.4.6
   ATP + IDP(3-) <-> ADP + ITP(3-)  (cytosol)
   Genes: SIA_RS13785

54. Guanylate Kinase (GMP:ATP) (GK1), EC 2.7.4.8
   ATP + GMP <-> ADP + GDP  (cytosol)
   Genes: SIA_RS08975 or SIA_RS07285

55. GMP Reductase (GMPR), EC 1.7.1.7
   GMP + 2 H+ + NADPH -> IMP + NADP+ + Ammonium  (cytosol)
   Genes: 1157446.3.1478.peg

56. IMP Dehydrogenase (IMPD), EC 1.1.1.205
   H2O + IMP + NAD+ -> H+ + NADH + Xanthosine 5-phosphate  (cytosol)
   Genes: 1157446.3.43_19.peg

57. GMP Synthase (GMPS2), EC 6.3.5.2
   ATP + L-glutamine + H2O + Xanthosine 5-phosphate -> AMP + L-glutamate + GMP + 2 H+ + Diphosphate  (cytosol)
   Genes: 1157446.3.4_17.peg

Genes: SIA_RS05390, 1157446.3.87_17.peg, SIA_RS03665, SIA_RS05580, SIA_RS14215, 1157446.3.30.peg, SIA_RS11030, SIA_RS04095, SIA_RS10465, SIA_RS04290, SIA_RS13825, SIA_RS05285, SIA_RS07285, SIA_RS08975, SIA_RS11140, SIA_RS06210, SIA_RS03515, SIA_RS03510, SIA_RS03470, 1157446.3.1478.peg, 1157446.3.4_17.peg, 1157446.3.43_19.peg, SIA_RS13785, 1157446.3.2254_16.peg, SIA_RS13210, SIA_RS05775, SIA_RS05780, SIA_RS13695, SIA_RS11180, 1157446.3.1578_20.peg, 1157446.3.1009_15.peg